Cardiolipin Biosynthesis CL(22:5(7Z,10Z,13Z,16Z,19Z)/18:4(6Z,9Z,12Z,15Z)/20:4(5Z,8Z,11Z,14Z)/14:0) (SMP0327472)

Organism: Mus musculus
Category: Metabolite Pathway / Metabolic

Description:
Cardiolipin (CL) is an important component of the inner mitochondrial membrane where it constitutes about 20% of the total lipid composition. It is essential for the optimal function of numerous enzymes that are involved in mitochondrial energy metabolism (Wikipedia). Cardiolipin biosynthesis occurs mainly in the mitochondria, but there also exists an alternative synthesis route for CDP-diacylglycerol that takes place in the endoplasmic reticulum. This second route may supplement this pathway. All membrane-localized enzymes are coloured dark green in the image. First, dihydroxyacetone phosphate (or glycerone phosphate) from glycolysis is used by the cytosolic enzyme glycerol-3-phosphate dehydrogenase [NAD(+)] to synthesize sn-glycerol 3-phosphate. Second, the mitochondrial outer membrane enzyme glycerol-3-phosphate acyltransferase esterifies an acyl-group to the sn-1 position of sn-glycerol 3-phosphate to form 1-acyl-sn-glycerol 3-phosphate (lysophosphatidic acid or LPA). Third, the enzyme 1-acyl-sn-glycerol-3-phosphate acyltransferase converts LPA into phosphatidic acid (PA or 1,2-diacyl-sn-glycerol 3-phosphate) by esterifying an acyl-group to the sn-2 position of the glycerol backbone. PA is then transferred to the inner mitochondrial membrane to continue cardiolipin synthesis. Fourth, magnesium-dependent phosphatidate cytidylyltransferase catalyzes the conversion of PA into CDP-diacylglycerol. Fifth, CDP-diacylglycerol--glycerol-3-phosphate 3-phosphatidyltransferase synthesizes phosphatidylglycerophosphate (PGP). Sixth, phosphatidylglycerophosphatase and protein-tyrosine phosphatase dephosphorylates PGP to form phosphatidylglycerol (PG). Last, cardiolipin synthase catalyzes the synthesis of cardiolipin by transferring a phosphatidyl group from a second CDP-diacylglycerol to PG. It requires a divalent metal cation cofactor.

Proteins:
Glycerol-3-phosphate dehydrogenase [NAD(+)], cytoplasmic (Gpd1, P13707); Glycerol-3-phosphate dehydrogenase [NAD(+)], cytoplasmic (Gpd1, Q5DTS5); 1-Acyl-sn-glycerol-3-phosphate acyltransferase epsilon (Agpat5, Q9D1E8); 1-acyl-sn-glycerol-3-phosphate acyltransferase epsilon (Agpat5, Q8CGN6); Phosphatidate cytidylyltransferase 2 (Cds2, Q99L43); Phosphatidate cytidylyltransferase 2 (Cds2, Q6NSU1); CDP-diacylglycerol--glycerol-3-phosphate 3-phosphatidyltransferase, mitochondrial (Pgs1, Q8BHF7); CDP-diacylglycerol--glycerol-3-phosphate 3-phosphatidyltransferase, mitochondrial (Pgs1, Q8R4R7); Phosphatidylglycerophosphatase and protein-tyrosine phosphatase 1 (Ptpmt1, Q66GT5); Phosphatidylglycerophosphatase and protein-tyrosine phosphatase 1 (Ptpmt1, Q9D622); Glycerol-3-phosphate acyltransferase; Cardiolipin synthase

Genes in the diagram:
Gpam, Crls1

Metabolites:
Clupanodonoyl-CoA; Coenzyme A; Cytidine monophosphate; Cytidine triphosphate; Dihydroxyacetone phosphate; Glycerol 3-phosphate; Hydrogen Ion; LysoPA(22:5(7Z,10Z,13Z,16Z,19Z)/0:0); NAD; NADH; PA(22:5(7Z,10Z,13Z,16Z,19Z)/18:4(6Z,9Z,12Z,15Z)); PG(16:0/16:0); Phosphate; Pyrophosphate; Stearidonoyl-CoA; Water

Reactions among these elements:
1. Dihydroxyacetone phosphate + NADH => Glycerol 3-phosphate + NAD; enzyme: Glycerol-3-phosphate dehydrogenase [NAD(+)], cytoplasmic (Gpd1)
2. Clupanodonoyl-CoA + Glycerol 3-phosphate => Coenzyme A + LysoPA(22:5(7Z,10Z,13Z,16Z,19Z)/0:0); enzyme: Glycerol-3-phosphate acyltransferase (Gpam)

References:
PMID 3027100, PMID 3755721, PMID 3015943, PMID 1721057, PMID 16682971, PMID 16141072